Phycisphaera-mikurensis (paromita98/RECONSTRUCTION-OF-GENOME-SCALE-METABOLIC-MODEL): nicotine degradation V
Organism: Phycisphaera mikurensis
20 reactions.

1. UDPglucuronate beta-D-glucuronosyltransferase(acceptor-unspecific) (rxn01697_c0), EC 2.4.1.17
   UDPglucuronate + Estrone <-> UDP + Estrone glucuronide  (cytosol)

2. UDPglucuronate beta-D-glucuronosyltransferase(acceptor-unspecific) (rxn01721_c0), EC 2.4.1.17
   2 H+ + 2 UDPglucuronate + Bilirubin -> 2 UDP + Bilirubin-bisglucuronoside  (cytosol)

3. UDPglucuronate beta-D-glucuronosyltransferase(acceptor-unspecific) (rxn01795_c0), EC 2.4.1.17
   UDPglucuronate + Androsterone <-> UDP + Androsterone glucuronide  (cytosol)

4. 17beta-hydroxysteroid UDP-glucuronosyltransferase (rxn01812_c0), EC 2.4.1.17
   UDPglucuronate + Testosterone <-> UDP + Testosterone glucuronide  (cytosol)

5. rxn02078 (rxn02078_c0), EC 2.4.1.17
   H+ + UDPglucuronate + Tretin M -> UDP + Retinoyl glucuronide  (cytosol)

6. UDPglucuronate beta-D-glucuronosyltransferase(acceptor-unspecific) (rxn02217_c0), EC 2.4.1.17
   UDPglucuronate + Estradiol <-> UDP + Estradiol-17beta 3-glucuronide  (cytosol)

7. UDPglucuronate beta-D-glucuronosyltransferase(acceptor-unspecific) (rxn03024_c0), EC 2.4.1.17
   UDPglucuronate + Etiocholan-3alpha-ol-17-one <-> UDP + Etiocholan-3alpha-ol-17-one 3-glucuronide  (cytosol)

8. UDPglucuronate beta-D-glucuronosyltransferase(acceptor-unspecific) (rxn03025_c0), EC 2.4.1.17
   UDPglucuronate + 2-Methoxyestrone <-> UDP + 2-Methoxyestrone 3-glucuronide  (cytosol)

9. UDPglucuronate beta-D-glucuronosyltransferase(acceptor-unspecific) (rxn03026_c0), EC 2.4.1.17
   UDPglucuronate + 2-Methoxyestradiol-17beta <-> UDP + 2-Methoxy-estradiol-17beta 3-glucuronide  (cytosol)

10. UDPglucuronate beta-D-glucuronosyltransferase(acceptor-unspecific) (rxn03202_c0), EC 2.4.1.17
   UDPglucuronate + Estriol <-> UDP + 16-Glucuronide-estriol  (cytosol)

11. UDP-glucuronate beta-D-glucuronosyltransferase (rxn04909_c0), EC 2.4.1.17
   UDPglucuronate + Trichloroethanol <-> UDP + Urochloralic acid  (cytosol)

12. rxn11787 (rxn11787_c0), EC 2.4.1.17
   UDPglucuronate + SN-38 <-> UDP + SN-38G  (cytosol)

13. rxn11789 (rxn11789_c0), EC 2.4.1.17
   UDPglucuronate + Codeine <-> UDP + Codeine-6-glucuronide  (cytosol)

14. rxn11790 (rxn11790_c0), EC 2.4.1.17
   UDPglucuronate + Morphine <-> UDP + Morphine-3-glucuronide  (cytosol)

15. rxn11791 (rxn11791_c0), EC 2.4.1.17
   UDPglucuronate + Morphine <-> UDP + Morphine-6-glucuronide  (cytosol)

16. UDPglucuronate beta-D-glucuronosyltransferase (acceptor-unspecific) (rxn14014_c0), EC 2.4.1.17
   UDPglucuronate + ROH <-> UDP + Glucuronide  (cytosol)

17. UDP-glucuronate glucuronohydrolase (rxn14144_c0), EC 2.4.1.17
   H2O + UDPglucuronate -> UDP + Glucuronate  (cytosol)

18. UDP-glucuronate glucuronohydrolase (rxn15770_c0), EC 2.4.1.17
   H2O + UDPglucuronate -> UDP + beta-D-Glucuronic acid  (cytosol)

19. R09426 (rxn16263_c0), EC 2.4.1.17
   UDPglucuronate + 4-(Methylnitrosamino)-1-(3-pyridyl)-1-butanol <-> UDP + 4-(Methylnitrosamino)-1-(3-pyridyl)-1-butanol glucuronide  (cytosol)

20. R09427 (rxn16264_c0), EC 2.4.1.17
   H+ + UDPglucuronate + 4-(Methylnitrosamino)-1-(3-pyridyl)-1-butanol <-> UDP + NNAL-N-glucuronide  (cytosol)